One subsystem of 382_genome (pavan-kumar-s/community_modelling), a genome-scale metabolic model of an organism or community that the file does not name: 3 reactions and 71 genes.

1. ATP phosphohydrolase (protein-secreting), EC 7.6.2.2, 3.6.3.44
   H2O + ATP -> Phosphate + H+ + ADP  (cytosol)
   Genes: (NODE_1_2479298_2477766 and NODE_1_2476813_2475437 and NODE_1_2477706_2476846 and NODE_1_2377144_2376479 and NODE_1_2475413_2474997 and NODE_1_2875414_2872604 and (NODE_1_2467876_2467130 or NODE_3_14804_15859) and (NODE_1_1070272_1069178 or NODE_3_112555_113685) and (NODE_1_530954_529449 or NODE_1_3757942_3759672 or NODE_1_809868_811454 or NODE_1_496305_497591 or NODE_1_2141396_2140638 or NODE_1_1966958_1967614 or NODE_1_2838825_2839574 or NODE_1_2899778_2899080 or NODE_1_2136375_2135275 or NODE_1_3111973_3113427 or NODE_1_2918261_2916753 or NODE_1_2251135_2250353 or NODE_1_2176034_2174550 or NODE_1_2250125_2249187 or NODE_1_774023_772506 or NODE_1_1947811_1946327 or NODE_1_462369_460858 or NODE_1_2283613_2285151 or NODE_1_2493219_2494721 or NODE_1_1884973_1884191 or NODE_1_967962_967204 or NODE_1_529366_527624 or NODE_1_1190794_1189316 or NODE_1_475105_474371 or NODE_1_857751_856132 or NODE_1_3933908_3933150 or NODE_1_37223_38158 or NODE_1_3759854_3761380 or NODE_1_752152_751229 or NODE_1_1288991_1290190 or NODE_1_325128_325745 or NODE_1_3274202_3272661 or NODE_1_2025700_2027541 or NODE_1_3512028_3511000 or NODE_2_59667_61238 or NODE_2_462948_463919 or NODE_2_461956_462894 or NODE_2_536336_537412 or NODE_2_517987_517196 or NODE_2_516993_516193 or NODE_3_85118_86920 or NODE_3_48274_46568 or NODE_3_65487_64771 or NODE_3_121021_120332) and NODE_2_25235_23517 and NODE_2_26888_25242 and NODE_3_13339_14106) or NODE_1_1628503_1627847

2. ABC-type manganese permease complex, EC 3.6.3.35, 3.A.1.15.-, 7.2.2.c
   H2O [cytosol] + ATP [cytosol] + Mn2+ [extracellular space] -> Phosphate [cytosol] + H+ [cytosol] + ADP [cytosol] + Mn2+ [cytosol]
   Genes: ((NODE_1_1947811_1946327 or NODE_1_774023_772506 or NODE_1_2918261_2916753 or NODE_1_462369_460858 or NODE_1_2493219_2494721 or NODE_1_2283613_2285151 or NODE_1_3112021_3113493 or NODE_1_2141399_2140638 or NODE_1_1190758_1189304 or NODE_1_2136375_2135308 or NODE_1_2838825_2839919 or NODE_1_809868_811454 or NODE_1_3274202_3272661 or NODE_1_37181_38065 or NODE_1_2025700_2027541 or NODE_2_536336_537412 or NODE_2_25235_23517 or NODE_3_85118_86920 or NODE_3_112555_113685) and NODE_3_14804_15859 and NODE_3_13339_14106) or NODE_1_1736167_1736937 or NODE_1_422887_421958 or NODE_1_385298_385861 or NODE_1_783264_781801 or NODE_1_3128589_3131285 or NODE_2_363311_362469

3. ATP phosphohydrolase (molybdate-importing), EC 3.6.3.29, 3.A.1.8.-
   H2O [cytosol] + ATP [cytosol] + Molybdate [extracellular space] -> Phosphate [cytosol] + H+ [cytosol] + ADP [cytosol] + Molybdate [cytosol]
   Genes: ((NODE_1_1947811_1946327 or NODE_1_774023_772506 or NODE_1_2918261_2916753 or NODE_1_462369_460858 or NODE_1_2493219_2494721 or NODE_1_2283613_2285151 or NODE_1_3112021_3113493 or NODE_1_2141399_2140638 or NODE_1_1190758_1189304 or NODE_1_2136375_2135308 or NODE_1_2838825_2839919 or NODE_1_809868_811454 or NODE_1_3274202_3272661 or NODE_1_37181_38065 or NODE_1_2025700_2027541 or NODE_2_536336_537412 or NODE_2_25235_23517 or NODE_3_85118_86920 or NODE_3_112555_113685) and NODE_3_14804_15859 and NODE_3_13339_14106) or NODE_1_2200962_2201879

Subsystem: molybdenum cofactor biosynthesis